One subsystem of AGORA2 Blautia torques ERR1204037, a genome-scale metabolic model of Blautia torques ERR1204037, version 2.01: 10 reactions and 10 genes.

- ATP + 5-Phospho-alpha-D-ribose 1-diphosphate → Diphosphate + 1-(5-Phosphoribosyl)-ATP in the cytosol. ATP phosphoribosyltransferase (EC 2.4.2.17), encoded by ERR1204037.contigs.RAST.CDS.1950 or (ERR1204037.contigs.RAST.CDS.1951 and unknown gene).
- H2O + 1-(5-Phosphoribosyl)-ATP → H+ + Diphosphate + 1-(5-Phosphoribosyl)-AMP in the cytosol. phosphoribosyl-ATP pyrophosphatase (EC 3.6.1.31), encoded by ERR1204037.contigs.RAST.CDS.1947 and ERR1204037.contigs.RAST.CDS.1947.
- H2O + 1-(5-Phosphoribosyl)-AMP → 1-(5-Phosphoribosyl)-5-[(5-phosphoribosylamino)methylideneamino]imidazole-4-carboxamide in the cytosol. phosphoribosyl-AMP cyclohydrolase (EC 3.5.4.19), encoded by ERR1204037.contigs.RAST.CDS.1947 and ERR1204037.contigs.RAST.CDS.1947.
- 1-(5-Phosphoribosyl)-5-[(5-phosphoribosylamino)methylideneamino]imidazole-4-carboxamide ⇌ 5-[(5-phospho-1-deoxyribulos-1-ylamino)methylideneamino]-1-(5-phosphoribosyl)imidazole-4-carboxamide in the cytosol. 1-(5-phosphoribosyl)-5-[(5-phosphoribosylamino)methylideneamino)imidazole-4-carboxamide isomerase (EC 5.3.1.16), encoded by ERR1204037.contigs.RAST.CDS.1947 or ERR1204037.contigs.RAST.CDS.899.
- L-glutamine + 5-[(5-phospho-1-deoxyribulos-1-ylamino)methylideneamino]-1-(5-phosphoribosyl)imidazole-4-carboxamide → 5-Amino-1-(5-Phospho-D-ribosyl)imidazole-4-carboxamide + D-erythro-1-(Imidazol-4-yl)glycerol 3-phosphate + L-glutamate + H+ in the cytosol. Imidazole-glycerol-3-phosphate synthase (EC 2.4.2.-), encoded by ERR1204037.contigs.RAST.CDS.357 and ERR1204037.contigs.RAST.CDS.356.
- D-erythro-1-(Imidazol-4-yl)glycerol 3-phosphate → H2O + 3-(Imidazol-4-yl)-2-oxopropyl phosphate in the cytosol. imidazoleglycerol-phosphate dehydratase (EC 4.2.1.19), encoded by ERR1204037.contigs.RAST.CDS.1948.
- 2-Oxoglutarate + L-Histidinol phosphate ⇌ L-glutamate + 3-(Imidazol-4-yl)-2-oxopropyl phosphate in the cytosol. Histidinol-phosphate aminotransferase (EC 2.6.1.9), encoded by unknown gene and ERR1204037.contigs.RAST.CDS.1427.
- H2O + L-Histidinol phosphate → L-Histidinol + phosphate in the cytosol. histidinol-phosphatase (EC 3.1.3.15), encoded by ERR1204037.contigs.RAST.CDS.2216.
- L-Histidinol + NAD+ ⇌ H+ + L-Histidinal + NADH in the cytosol. L-histidinol:NAD+ oxidoreductase, encoded by ERR1204037.contigs.RAST.CDS.1949.
- H2O + L-Histidinal + NAD+ → 2 H+ + L-histidine + NADH in the cytosol. L-histidinal:NAD+ oxidoreductase, encoded by ERR1204037.contigs.RAST.CDS.1949.

Genes: ERR1204037.contigs.RAST.CDS.1950, ERR1204037.contigs.RAST.CDS.1951, ERR1204037.contigs.RAST.CDS.1949, ERR1204037.contigs.RAST.CDS.2216, ERR1204037.contigs.RAST.CDS.1427, ERR1204037.contigs.RAST.CDS.357, ERR1204037.contigs.RAST.CDS.356, ERR1204037.contigs.RAST.CDS.1948, ERR1204037.contigs.RAST.CDS.1947, ERR1204037.contigs.RAST.CDS.899

Subsystem: Histidine metabolism